Cardiolipin Biosynthesis CL(8:0/18:0/21:0/22:0) (SMP0239478)

Organism: Homo sapiens
Category: Metabolite Pathway / Metabolic

Summary:
Cardiolipin (CL) is an important component of the inner mitochondrial membrane where it constitutes about 20% of the total lipid composition. It is essential for the optimal function of numerous enzymes that are involved in mitochondrial energy metabolism (Wikipedia). Cardiolipin biosynthesis occurs mainly in the mitochondria, but there also exists an alternative synthesis route for CDP-diacylglycerol that takes place in the endoplasmic reticulum. This second route may supplement this pathway. All membrane-localized enzymes are coloured dark green in the image. First, dihydroxyacetone phosphate (or glycerone phosphate) from glycolysis is used by the cytosolic enzyme glycerol-3-phosphate dehydrogenase [NAD(+)] to synthesize sn-glycerol 3-phosphate. Second, the mitochondrial outer membrane enzyme glycerol-3-phosphate acyltransferase esterifies an acyl-group to the sn-1 position of sn-glycerol 3-phosphate to form 1-acyl-sn-glycerol 3-phosphate (lysophosphatidic acid or LPA). Third, the enzyme 1-acyl-sn-glycerol-3-phosphate acyltransferase converts LPA into phosphatidic acid (PA or 1,2-diacyl-sn-glycerol 3-phosphate) by esterifying an acyl-group to the sn-2 position of the glycerol backbone. PA is then transferred to the inner mitochondrial membrane to continue cardiolipin synthesis. Fourth, magnesium-dependent phosphatidate cytidylyltransferase catalyzes the conversion of PA into CDP-diacylglycerol. Fifth, CDP-diacylglycerol--glycerol-3-phosphate 3-phosphatidyltransferase synthesizes phosphatidylglycerophosphate (PGP). Sixth, phosphatidylglycerophosphatase and protein-tyrosine phosphatase dephosphorylates PGP to form phosphatidylglycerol (PG). Last, cardiolipin synthase catalyzes the synthesis of cardiolipin by transferring a phosphatidyl group from a second CDP-diacylglycerol to PG. It requires a divalent metal cation cofactor.

Reactions among these elements:
1. Dihydroxyacetone phosphate + NADH => Glycerol 3-phosphate + NAD; enzyme: Glycerol-3-phosphate dehydrogenase [NAD(+)], cytoplasmic (GPD1)
2. Octanoyl-CoA + Glycerol 3-phosphate => Coenzyme A + LysoPA(8:0/0:0); enzyme: Glycerol-3-phosphate acyltransferase (GPAM)
3. LysoPA(8:0/0:0) + Stearoyl-CoA => Coenzyme A + PA(8:0/18:0); enzyme: 1-Acyl-sn-glycerol-3-phosphate acyltransferase epsilon

Proteins:
Glycerol-3-phosphate dehydrogenase [NAD(+)], cytoplasmic (GPD1, P21695); 1-Acyl-sn-glycerol-3-phosphate acyltransferase epsilon (AGPAT5, Q9NUQ2); Phosphatidate cytidylyltransferase 2 (CDS2, O95674); CDP-diacylglycerol--glycerol-3-phosphate 3-phosphatidyltransferase, mitochondrial (PGS1, Q32NB8); Phosphatidylglycerophosphatase and protein-tyrosine phosphatase 1 (PTPMT1, Q8WUK0); Cardiolipin synthase (CRLS1, Q9UJA2); Glycerol-3-phosphate acyltransferase

Genes in the diagram:
GPAM

Metabolites:
Coenzyme A; Cytidine monophosphate; Cytidine triphosphate; Dihydroxyacetone phosphate; Glycerol 3-phosphate; Hydrogen Ion; LysoPA(8:0/0:0); NAD; NADH; Octanoyl-CoA; PA(8:0/18:0); PG(16:0/16:0); Phosphate; Pyrophosphate; Stearoyl-CoA; Water

References:
PMID 16678169, PMID 21173190, PMID 22409430, PMID 18238778, PMID 16460752, PMID 24549054, PMID 7772607, PMID 14702039, PMID 17974005